8-amino-7-oxononanoate biosynthesis IV in an organism or community that the file does not name
Subsystem of MAG4 (Sahak212/metabolic_models), a genome-scale metabolic model of an organism or community that the file does not name. It holds 39 reactions and 8 genes.

1. Dodecanoyl-[acyl-carrier protein]:malonyl-CoA C-acyltransferase(decarboxylating, oxoacyl- and enoyl-reducing) (rxn05324_c0), EC 2.3.1.85, 2.3.1.86
   H+ + NADH + (2E)-Dodecenoyl-[acp] => NAD + Dodecanoyl-ACP  (cytosol)
   Genes: contig_1_38760_37165 or contig_2_708252_709670 or contig_2_866264_867715 or contig_3_343705_345117 or contig_4_751444_749849 or contig_4_18265_17351

2. (3R)-3-Hydroxybutanoyl-[acyl-carrier-protein] hydro-lyase (rxn05329_c0), EC 4.2.1.59, 4.2.1.58, 4.2.1.60, 4.2.1.61
   (R)-3-Hydroxybutanoyl-[acyl-carrier protein] => H2O + But-2-enoyl-[acyl-carrier protein]  (cytosol)
   Genes: contig_4_1415080_1414658

3. Butyryl-[acyl-carrier protein]:malonyl-CoA C-acyltransferase(decarboxylating, oxoacyl- and enoyl-reducing) (rxn05322_c0), EC 2.3.1.85, 2.3.1.86
   H+ + NADH + But-2-enoyl-[acyl-carrier protein] => NAD + Butyryl-ACP  (cytosol)
   Genes: contig_1_38760_37165 or contig_2_708252_709670 or contig_2_866264_867715 or contig_3_343705_345117 or contig_4_751444_749849 or contig_4_18265_17351

4. 3-hydroxyacyl-[acyl-carrier-protein] dehydratase (n-C4:0) (rxn07981_c0), EC 4.2.1.59, 4.2.1.58, 4.2.1.60, 4.2.1.61
   (R)-3-Hydroxyacyl-[acyl-carrier protein] <=> H2O + But-2-enoyl-[acyl-carrier protein]  (cytosol)
   Genes: contig_4_1415080_1414658

5. (3R)-3-Hydroxybutanoyl-[acyl-carrier-protein] hydro-lyase (rxn05330_c0), EC 2.3.1.85, 2.3.1.86
   D-3-Hydroxyhexanoyl-[acp] <=> H2O + (2E)-Hexenoyl-[acp]  (cytosol)
   Genes: contig_1_38760_37165 or contig_2_708252_709670 or contig_2_866264_867715 or contig_3_343705_345117 or contig_4_751444_749849 or contig_4_1415080_1414658

6. Hexanoyl-[acyl-carrier protein]:malonyl-CoA C-acyltransferase(decarboxylating, oxoacyl- and enoyl-reducing) (rxn05326_c0), EC 2.3.1.85, 2.3.1.86
   H+ + NADH + (2E)-Hexenoyl-[acp] => NAD + Hexanoyl-ACP  (cytosol)
   Genes: contig_1_38760_37165 or contig_2_708252_709670 or contig_2_866264_867715 or contig_3_343705_345117 or contig_4_751444_749849 or contig_4_18265_17351

7. (3R)-3-Hydroxypalmitoyl-[acyl-carrier-protein] hydro-lyase (rxn05332_c0), EC 2.3.1.85, 2.3.1.86
   R-3-hydroxypalmitoyl-acyl-carrierprotein- <=> H2O + (2E)-Hexadecenoyl-[acp]  (cytosol)
   Genes: contig_1_38760_37165 or contig_2_708252_709670 or contig_2_866264_867715 or contig_3_343705_345117 or contig_4_751444_749849 or contig_4_1415080_1414658

8. Hexadecanoyl-[acyl-carrier protein]:malonyl-CoA C-acyltransferase(decarboxylating, oxoacyl- and enoyl-reducing) (rxn05328_c0), EC 2.3.1.85, 2.3.1.86
   H+ + NADH + (2E)-Hexadecenoyl-[acp] => NAD + hexadecanoyl-acp  (cytosol)
   Genes: contig_1_38760_37165 or contig_2_708252_709670 or contig_2_866264_867715 or contig_3_343705_345117 or contig_4_751444_749849 or contig_4_18265_17351

9. trans hexadecenoyl-[acp] reductase (rxn08392_c0), EC 1.3.1.9
   H+ + NADH + (2E)-Hexadecenoyl-[acp] => NAD + Palmitoyl-ACP  (cytosol)
   Genes: contig_4_18265_17351

10. (3R)-3-Hydroxybutanoyl-[acyl-carrier-protein] hydro-lyase (rxn05334_c0), EC 2.3.1.85, 2.3.1.86
   (R)-3-Hydroxyoctanoyl-[acyl-carrier protein] => H2O + (2E)-Octenoyl-[acp]  (cytosol)
   Genes: contig_1_38760_37165 or contig_2_708252_709670 or contig_2_866264_867715 or contig_3_343705_345117 or contig_4_751444_749849 or contig_4_1415080_1414658

11. Octanoyl-[acyl-carrier protein]:malonyl-CoA C-acyltransferase(decarboxylating, oxoacyl- and enoyl-reducing) (rxn05325_c0), EC 2.3.1.85, 2.3.1.86
   H+ + NADH + (2E)-Octenoyl-[acp] => NAD + Octanoyl-ACP  (cytosol)
   Genes: contig_1_38760_37165 or contig_2_708252_709670 or contig_2_866264_867715 or contig_3_343705_345117 or contig_4_751444_749849 or contig_4_18265_17351

12. (3R)-3-Hydroxypalmitoyl-[acyl-carrier-protein] hydro-lyase (rxn05335_c0), EC 2.3.1.85, 2.3.1.86
   HMA <=> H2O + (2E)-Tetradecenoyl-[acp]  (cytosol)
   Genes: contig_1_38760_37165 or contig_2_708252_709670 or contig_2_866264_867715 or contig_3_343705_345117 or contig_4_751444_749849 or contig_4_1415080_1414658

13. Tetradecanoyl-[acyl-carrier protein]:malonyl-CoA C-acyltransferase(decarboxylating, oxoacyl- and enoyl-reducing) (rxn05323_c0), EC 2.3.1.85, 2.3.1.86
   H+ + NADH + (2E)-Tetradecenoyl-[acp] => NAD + Myristoyl-ACP  (cytosol)
   Genes: contig_1_38760_37165 or contig_2_708252_709670 or contig_2_866264_867715 or contig_3_343705_345117 or contig_4_751444_749849 or contig_4_18265_17351

14. (3R)-3-Hydroxypalmitoyl-[acyl-carrier-protein]:NADP+ oxidoreductase (rxn05336_c0), EC 2.3.1.85, 2.3.1.86
   NADP + R-3-hydroxypalmitoyl-acyl-carrierprotein- <=> H+ + NADPH + 3-oxohexadecanoyl-acp  (cytosol)
   Genes: contig_1_38760_37165 or contig_2_708252_709670 or contig_2_866264_867715 or contig_3_343705_345117 or contig_4_751444_749849 or contig_4_16378_15635

15. (3R)-3-Hydroxyhexanoyl-[acyl-carrier-protein]:NADP+ oxidoreductase (rxn05337_c0), EC 2.3.1.85, 2.3.1.86
   NADP + D-3-Hydroxyhexanoyl-[acp] <=> H+ + NADPH + 3-Oxohexanoyl-[acp]  (cytosol)
   Genes: contig_1_38760_37165 or contig_2_708252_709670 or contig_2_866264_867715 or contig_3_343705_345117 or contig_4_751444_749849 or contig_4_16378_15635

16. (3R)-3-Hydroxydecanoyl-[acyl-carrier-protein]:NADP+ oxidoreductase (rxn05338_c0), EC 2.3.1.85, 2.3.1.86
   H+ + NADPH + 3-oxodecanoyl-acp => NADP + (R)-3-Hydroxydecanoyl-[acyl-carrier protein]  (cytosol)
   Genes: contig_1_38760_37165 or contig_2_708252_709670 or contig_2_866264_867715 or contig_3_343705_345117 or contig_4_751444_749849 or contig_4_16378_15635

17. (3R)-3-Hydroxybutanoyl-[acyl-carrier-protein] hydro-lyase (rxn05333_c0), EC 2.3.1.85, 2.3.1.86
   (R)-3-Hydroxydecanoyl-[acyl-carrier protein] <=> H2O + (2E)-Decenoyl-[acp]  (cytosol)
   Genes: contig_1_38760_37165 or contig_2_708252_709670 or contig_2_866264_867715 or contig_3_343705_345117 or contig_4_751444_749849 or contig_4_1415080_1414658

18. Decanoyl-[acyl-carrier protein]:malonyl-CoA C-acyltransferase(decarboxylating, oxoacyl- and enoyl-reducing) (rxn05327_c0), EC 2.3.1.85, 2.3.1.86
   H+ + NADH + (2E)-Decenoyl-[acp] => NAD + Decanoyl-ACP  (cytosol)
   Genes: contig_1_38760_37165 or contig_2_708252_709670 or contig_2_866264_867715 or contig_3_343705_345117 or contig_4_751444_749849 or contig_4_18265_17351

19. (3R)-3-Hydroxybutanoyl-[acyl-carrier protein]:NADP+ oxidoreductase (rxn05339_c0), EC 2.3.1.85, 2.3.1.86
   NADP + (R)-3-Hydroxybutanoyl-[acyl-carrier protein] <=> H+ + NADPH + Acetoacetyl-ACP  (cytosol)
   Genes: contig_1_38760_37165 or contig_2_708252_709670 or contig_2_866264_867715 or contig_3_343705_345117 or contig_4_751444_749849 or contig_4_16378_15635

20. (3R)-3-Hydroxydodecanoyl-[acyl-carrier-protein]:NADP+ oxidoreductase (rxn05340_c0), EC 2.3.1.85, 2.3.1.86
   NADP + D-3-Hydroxydodecanoyl-[acp] <=> H+ + NADPH + 3-oxododecanoyl-acp  (cytosol)
   Genes: contig_1_38760_37165 or contig_2_708252_709670 or contig_2_866264_867715 or contig_3_343705_345117 or contig_4_751444_749849 or contig_4_16378_15635

21. (3R)-3-Hydroxyoctanoyl-[acyl-carrier-protein]:NADP+ oxidoreductase (rxn05341_c0), EC 2.3.1.85, 2.3.1.86
   NADP + (R)-3-Hydroxyoctanoyl-[acyl-carrier protein] <=> H+ + NADPH + 3-oxooctanoyl-acp  (cytosol)
   Genes: contig_1_38760_37165 or contig_2_708252_709670 or contig_2_866264_867715 or contig_3_343705_345117 or contig_4_751444_749849 or contig_4_16378_15635

22. (3R)-3-Hydroxytetradecanoyl-[acyl-carrier-protein]:NADP+ oxidoreductase (rxn05342_c0), EC 2.3.1.85, 2.3.1.86
   NADP + HMA <=> H+ + NADPH + 3-oxotetradecanoyl-acp  (cytosol)
   Genes: contig_1_38760_37165 or contig_2_708252_709670 or contig_2_866264_867715 or contig_3_343705_345117 or contig_4_751444_749849 or contig_4_16378_15635

23. acyl-[acyl-carrier-protein]:NAD+ oxidoreductase (rxn05994_c0), EC 1.3.1.9
   H+ + NADH + trans-2,3-Dehydroacyl-[acyl-carrier protein] => NAD + Acyl-[acyl-carrier protein]  (cytosol)
   Genes: contig_4_18265_17351

24. (3R)-3-Hydroxypalmitoyl-[acyl-carrier protein] hydro-lyase (rxn06698_c0), EC 4.2.1.59, 4.2.1.58, 4.2.1.60, 4.2.1.61
   R-3-hydroxypalmitoyl-acyl-carrierprotein- <=> H2O + 2-Hexadecenoyl-[acyl-carrier protein]  (cytosol)
   Genes: contig_4_1415080_1414658

25. rxn07579 (rxn07579_c0), EC 1.3.1.9
   H+ + NADH + (2E)-Octadecenoyl-[acp] => NAD + Stearoyl-[acyl-carrier protein]  (cytosol)
   Genes: contig_4_18265_17351

26. 3-oxoacyl-[acyl-carrier-protein] reductase (n-C12:1) (rxn07987_c0), EC 1.1.1.100
   H+ + NADPH + 3-oxo-cis-dodec-5-enoyl-[acyl-carrier protein] <=> NADP + (R)-3-hydroxy-cis-dodec-5-enoyl-[acyl-carrier protein]  (cytosol)
   Genes: contig_4_16378_15635

27. 3-hydroxyacyl-[acyl-carrier-protein] dehydratase (n-C12:1) (rxn07976_c0), EC 4.2.1.59, 4.2.1.58, 4.2.1.60, 4.2.1.61
   (R)-3-hydroxy-cis-dodec-5-enoyl-[acyl-carrier protein] => H2O + trans-3-cis-5-dodecenoyl-[acyl-carrier protein]  (cytosol)
   Genes: contig_4_1415080_1414658

28. enoyl-[acyl-carrier-protein] reductase (NADH) (n-C12:1) (rxn08386_c0), EC 1.3.1.9
   H+ + NADH + trans-3-cis-5-dodecenoyl-[acyl-carrier protein] <=> NAD + cis-dodec-5-enoyl-[acyl-carrier protein]  (cytosol)
   Genes: contig_4_18265_17351

29. 3-oxoacyl-[acyl-carrier-protein] reductase (n-C14:1) (rxn07989_c0), EC 1.1.1.100
   H+ + NADPH + 3-oxo-cis-myristol-7-eoyl-[acyl-carrier protein] <=> NADP + (R)-3-hydroxy-cis-myristol-7-eoyl-[acyl-carrier protein]  (cytosol)
   Genes: contig_4_16378_15635

30. 3-hydroxyacyl-[acyl-carrier-protein] dehydratase (n-C14:1) (rxn07977_c0), EC 4.2.1.59, 4.2.1.58, 4.2.1.60, 4.2.1.61
   (R)-3-hydroxy-cis-myristol-7-eoyl-[acyl-carrier protein] => H2O + trans-3-cis-7-myristoleoyl-[acyl-carrier protein]  (cytosol)
   Genes: contig_4_1415080_1414658

31. enoyl-[acyl-carrier-protein] reductase (NADH) (n-C14:1) (rxn08390_c0), EC 1.3.1.9
   H+ + NADH + trans-3-cis-7-myristoleoyl-[acyl-carrier protein] <=> NAD + Tetradecenoyl-ACP  (cytosol)
   Genes: contig_4_18265_17351

32. 3-oxoacyl-[acyl-carrier-protein] reductase (n-C16:1) (rxn07991_c0), EC 1.1.1.100
   H+ + NADPH + 3-oxo-cis-palm-9-eoyl-[acyl-carrier protein] <=> NADP + (R)-3-hydroxy-cis-palm-9-eoyl-[acyl-carrier protein]  (cytosol)
   Genes: contig_4_16378_15635

33. 3-hydroxyacyl-[acyl-carrier-protein] dehydratase (n-C16:1) (rxn07978_c0), EC 4.2.1.59, 4.2.1.58, 4.2.1.60, 4.2.1.61
   (R)-3-hydroxy-cis-palm-9-eoyl-[acyl-carrier protein] => H2O + trans-3-cis-9-palmitoleoyl-[acyl-carrier protein]  (cytosol)
   Genes: contig_4_1415080_1414658

34. enoyl-[acyl-carrier-protein] reductase (NADH) (n-C16:1) (rxn08394_c0), EC 1.3.1.9
   H+ + NADH + trans-3-cis-9-palmitoleoyl-[acyl-carrier protein] <=> NAD + Hexadecenoyl-ACP  (cytosol)
   Genes: contig_4_18265_17351

35. 3-oxoacyl-[acyl-carrier-protein] reductase (n-C18:0) (rxn07992_c0), EC 1.1.1.100
   H+ + NADPH + 3-Oxooctadecanoyl-[acyl-carrier protein] <=> NADP + R-3-Hydroxyoctadecanoyl-acyl-carrierprotein-  (cytosol)
   Genes: contig_4_16378_15635

36. 3-hydroxyacyl-[acyl-carrier-protein] dehydratase (n-C18:0) (rxn07979_c0), EC 4.2.1.59, 4.2.1.58, 4.2.1.60, 4.2.1.61
   R-3-Hydroxyoctadecanoyl-acyl-carrierprotein- => H2O + trans-octadec-2-enoyl-[acyl-carrier protein]  (cytosol)
   Genes: contig_4_1415080_1414658

37. 3-oxoacyl-[acyl-carrier-protein] reductase (n-C18:1) (rxn07993_c0), EC 1.1.1.100
   H+ + NADPH + 3-oxo-cis-vacc-11-enoyl-[acyl-carrier protein] <=> NADP + (R)-3-hydroxy-cis-vacc-11-enoyl-[acyl-carrier protein]  (cytosol)
   Genes: contig_4_16378_15635

38. 3-hydroxyacyl-[acyl-carrier-protein] dehydratase (n-C18:1) (rxn07980_c0), EC 4.2.1.59, 4.2.1.58, 4.2.1.60, 4.2.1.61
   (R)-3-hydroxy-cis-vacc-11-enoyl-[acyl-carrier protein] => H2O + trans-3-cis-11-vacceoyl-[acyl-carrier protein]  (cytosol)
   Genes: contig_4_1415080_1414658

39. enoyl-[acyl-carrier-protein] reductase (NADH) (n-C18:1) (rxn08398_c0), EC 1.3.1.9
   H+ + NADH + trans-3-cis-11-vacceoyl-[acyl-carrier protein] <=> NAD + Octadecenoyl-ACP  (cytosol)
   Genes: contig_4_18265_17351

Genes: contig_1_38760_37165, contig_2_708252_709670, contig_2_866264_867715, contig_3_343705_345117, contig_4_751444_749849, contig_4_18265_17351, contig_4_1415080_1414658, contig_4_16378_15635